Heme synthesis in Fusobacterium gonidiaformans ATCC 25563
Subsystem of AGORA2 Fusobacterium gonidiaformans ATCC 25563, a genome-scale metabolic model of Fusobacterium gonidiaformans ATCC 25563, version 2.01. It holds 5 reactions and 5 genes.

- Coproporphyrinogen III + 2 H+ + O2 -> 2 CO2 + 2 H2O + Protoporphyrinogen IX in the cytosol. Coproporphyrinogen Oxidase (O2 Required) (EC 1.3.3.3), encoded by 469615.3.peg.396.
- L-Glutamate 1-semialdehyde <-> 5-Amino-4-oxopentanoate in the cytosol. glutamate-1-semialdehyde aminotransferase (EC 5.4.3.8), encoded by 469615.3.peg.103.
- 2 5-Amino-4-oxopentanoate -> 2 H2O + H+ + Porphobilinogen in the cytosol. Porphobilinogen Synthase (EC 4.2.1.24), encoded by 469615.3.peg.104.
- H2O + 4 Porphobilinogen -> Hydroxymethylbilane + 4 Ammonium in the cytosol. Hydroxymethylbilane Synthase (EC 2.5.1.61, 4.3.1.8), encoded by 469615.3.peg.106.
- Hydroxymethylbilane -> H2O + Uroporphyrinogen III in the cytosol. Uroporphyrinogen-Iii Synthase (EC 4.2.1.75), encoded by 469615.3.peg.105.